Pathway: Biosynthesis of nucleotide sugars - Exiguobacterium antarcticum
KEGG pathway ean01250
Organism: Exiguobacterium antarcticum (Prokaryotes > Bacteria > Bacilli > Exiguobacterium)
Projected from a reference pathway through KEGG orthologs, so not all of it need apply to this organism.
Class: Pathway map

UDP-MurNAc biosynthesis, Fru-6P => UDP-MurNAc (module M00995, complete in this genome):
1. D-Fructose 6-phosphate => D-Glucosamine 6-phosphate. L-Glutamine + D-Fructose 6-phosphate <=> L-Glutamate + D-Glucosamine 6-phosphate (R00768, EC 2.6.1.16). Catalysed by glutamine---fructose-6-phosphate transaminase (isomerizing): glmS (Eab7_0142).
2. D-Glucosamine 6-phosphate => alpha-D-Glucosamine 1-phosphate. alpha-D-Glucosamine 1-phosphate <=> D-Glucosamine 6-phosphate (R02060, EC 5.4.2.10). Catalysed by phosphoglucosamine mutase: glmM (Eab7_0141).
3. alpha-D-Glucosamine 1-phosphate => N-Acetyl-alpha-D-glucosamine 1-phosphate. Acetyl-CoA + alpha-D-Glucosamine 1-phosphate <=> CoA + N-Acetyl-alpha-D-glucosamine 1-phosphate (R05332, EC 2.3.1.157). Catalysed by bifunctional UDP-N-acetylglucosamine pyrophosphorylase / glucosamine-1-phosphate N-acetyltransferase: glmU (Eab7_0042).
4. N-Acetyl-alpha-D-glucosamine 1-phosphate => UDP-N-acetyl-alpha-D-glucosamine. UTP + N-Acetyl-alpha-D-glucosamine 1-phosphate <=> Diphosphate + UDP-N-acetyl-alpha-D-glucosamine (R00416, EC 2.7.7.23). Catalysed by bifunctional UDP-N-acetylglucosamine pyrophosphorylase / glucosamine-1-phosphate N-acetyltransferase: glmU.
5. UDP-N-acetyl-alpha-D-glucosamine => UDP-N-acetyl-3-(1-carboxyvinyl)-D-glucosamine. Phosphoenolpyruvate + UDP-N-acetyl-alpha-D-glucosamine <=> UDP-N-acetyl-3-(1-carboxyvinyl)-D-glucosamine + Orthophosphate (R00660, EC 2.5.1.7). Catalysed by UDP-N-acetylglucosamine 1-carboxyvinyltransferase: murA1 (Eab7_2479), murA2 (Eab7_2538).
6. UDP-N-acetyl-3-(1-carboxyvinyl)-D-glucosamine => UDP-N-acetylmuramate. UDP-N-acetylmuramate + NAD+ <=> UDP-N-acetyl-3-(1-carboxyvinyl)-D-glucosamine + NADH + H+ (R03191, EC 1.3.1.98). Catalysed by UDP-N-acetylmuramate dehydrogenase: murB (Eab7_0528). Alternatively: UDP-N-acetylmuramate + NADP+ <=> UDP-N-acetyl-3-(1-carboxyvinyl)-D-glucosamine + NADPH + H+ (R03192, EC 1.3.1.98). Catalysed by UDP-N-acetylmuramate dehydrogenase: murB.

UDP-Glc biosynthesis, Glc => UDP-Glc (module M00549, complete in this genome):
1. alpha-D-Glucose => alpha-D-Glucose 6-phosphate. ATP + alpha-D-Glucose <=> ADP + alpha-D-Glucose 6-phosphate (R01786, EC 2.7.1.2). Catalysed by glucokinase: glcK (Eab7_0843).
2. alpha-D-Glucose 6-phosphate => D-Glucose 1-phosphate. D-Glucose 1-phosphate <=> alpha-D-Glucose 6-phosphate (R00959, EC 5.4.2.2). Catalysed by phosphoglucomutase: pgcA (Eab7_0647).
3. D-Glucose 1-phosphate => UDP-glucose. UTP + D-Glucose 1-phosphate <=> Diphosphate + UDP-glucose (R00289, EC 2.7.7.9). Catalysed by UTP--glucose-1-phosphate uridylyltransferase: Eab7_2428, Eab7_2442.

UDP-Gal biosynthesis, Gal => UDP-Gal (module M00554, complete in this genome):
1. alpha-D-Galactose => alpha-D-Galactose 1-phosphate. ATP + alpha-D-Galactose <=> ADP + alpha-D-Galactose 1-phosphate (R01092, EC 2.7.1.6). Catalysed by galactokinase: galK (Eab7_0352).
2. alpha-D-Galactose 1-phosphate => UDP-alpha-D-galactose. UDP-glucose + alpha-D-Galactose 1-phosphate <=> D-Glucose 1-phosphate + UDP-alpha-D-galactose (R00955, EC 2.7.7.12). Catalysed by UDPglucose--hexose-1-phosphate uridylyltransferase: galT (Eab7_0354).

UDP-GlcA/GalA biosynthesis, UDP-Glc => UDP-GlcA => UDP-GalA (module M00999, complete in this genome):
1. UDP-glucose => UDP-glucuronate. UDP-glucose + H2O + 2 NAD+ <=> UDP-glucuronate + 2 NADH + 2 H+ (R00286, EC 1.1.1.22). Catalysed by UDPglucose 6-dehydrogenase: Eab7_2456.
2. UDP-glucuronate <=> UDP-D-galacturonate (R01385, EC 5.1.3.6). Catalysed by UDP-glucuronate 4-epimerase: Eab7_2411, Eab7_2640.

UDP-ManNAcA biosynthesis, UDP-GlcNAc => UDP-ManNAcA (module M01014, complete in this genome):
1. UDP-N-acetyl-alpha-D-glucosamine <=> UDP-N-acetyl-D-mannosamine (R00420, EC 5.1.3.14). Catalysed by UDP-N-acetylglucosamine 2-epimerase (non-hydrolysing): Eab7_0780, wecB (Eab7_2494).
2. UDP-N-acetyl-D-mannosamine => UDP-N-acetyl-D-mannosaminouronate. UDP-N-acetyl-D-mannosamine + 2 NAD+ + H2O <=> UDP-N-acetyl-D-mannosaminouronate + 2 NADH + 2 H+ (R03317, EC 1.1.1.336). Catalysed by UDP-N-acetyl-D-mannosaminuronic acid dehydrogenase: Eab7_0777.

UDP-GalNAcA biosynthesis, UDP-GlcNAc => UDP-GalNAcA (module M01036, partly present):
1. UDP-N-acetyl-alpha-D-glucosamine => UDP-N-acetyl-2-amino-2-deoxy-D-glucuronate. UDP-N-acetyl-alpha-D-glucosamine + 2 NAD+ + H2O <=> UDP-N-acetyl-2-amino-2-deoxy-D-glucuronate + 2 NADH + 2 H+ (R00421, EC 1.1.1.136). Catalysed by UDP-N-acetyl-D-glucosamine/UDP-N-acetyl-D-galactosamine dehydrogenase: Eab7_2409.
2. UDP-N-acetyl-2-amino-2-deoxy-D-glucuronate <=> UDP-N-acetyl-D-galactosaminuronic acid. Reaction R08706. No gene is listed for this step.
3. From the substrate of step 1: UDP-N-acetyl-alpha-D-glucosamine <=> UDP-N-acetyl-D-galactosamine. Reaction R00418. No gene is listed for this step.
4. UDP-N-acetyl-D-galactosamine => UDP-N-acetyl-D-galactosaminuronic acid. UDP-N-acetyl-D-galactosamine + 2 NAD+ + H2O <=> UDP-N-acetyl-D-galactosaminuronic acid + 2 NADH + 2 H+ (R06894, EC 1.1.1.-). Catalysed by UDP-N-acetyl-D-glucosamine/UDP-N-acetyl-D-galactosamine dehydrogenase: Eab7_2409.

Further reactions:
* UDP-N-acetyl-alpha-D-glucosamine => UDP-2-acetamido-4-dehydro-2,6-dideoxyglucose. UDP-N-acetyl-alpha-D-glucosamine <=> UDP-2-acetamido-4-dehydro-2,6-dideoxyglucose + H2O (R10266, EC 4.2.1.135). Catalysed by UDP-N-acetylglucosamine 4,6-dehydratase: Eab7_2414.
* dTDP-4-dehydro-beta-L-rhamnose => dTDP-L-rhamnose. dTDP-L-rhamnose + NADP+ <=> dTDP-4-dehydro-beta-L-rhamnose + NADPH + H+ (R02777, EC 1.1.1.133). Catalysed by dTDP-4-dehydrorhamnose reductase: Eab7_2688.
* UDP-glucose <=> UDP-alpha-D-galactose (R00291, EC 5.1.3.2). Catalysed by UDP-glucose 4-epimerase: galE (Eab7_0353).
* D-Glucose 1-phosphate => ADP-glucose. ATP + D-Glucose 1-phosphate <=> Diphosphate + ADP-glucose (R00948, EC 2.7.7.27). Catalysed by glucose-1-phosphate adenylyltransferase: glgC (Eab7_0642), Eab7_0643.
* alpha-D-Glucose 6-phosphate <=> D-Fructose 6-phosphate (R13199, EC 5.3.1.9). Catalysed by glucose-6-phosphate isomerase: pgi (Eab7_2135).
* D-Fructose => D-Fructose 6-phosphate. ATP + D-Fructose <=> ADP + D-Fructose 6-phosphate (R00760, EC 2.7.1.4). Catalysed by fructokinase: Eab7_2726.

Modules complete in this genome:
* UDP-Glc biosynthesis, Glc => UDP-Glc (M00549)
* UDP-Gal biosynthesis, Gal => UDP-Gal (M00554)
* UDP-GlcNAc biosynthesis, prokaryotes, Fru-6P => UDP-GlcNAc (M00909)
* UDP-MurNAc biosynthesis, Fru-6P => UDP-MurNAc (M00995)
* UDP-GlcA/GalA biosynthesis, UDP-Glc => UDP-GlcA => UDP-GalA (M00999)
* UDP-ManNAcA biosynthesis, UDP-GlcNAc => UDP-ManNAcA (M01014)
